molybdenum cofactor biosynthesis in Clostridium sp. D5
Subsystem of 556261.0 (lanl/friendlyNets), a genome-scale metabolic model of Clostridium sp. D5. It holds 4 reactions and 6 genes.
The model file names no subsystems; reactions are grouped by the subsystem or pathway that their identifiers have in BiGG, VMH, KEGG or MetaCyc, so a group may be only a fragment of its pathway.

1. rxn45425_c0, EC 4.1.99.22
   A(H2) + S-Adenosyl-L-methionine + GTP <-> 5'-Deoxyadenosine + an oxidized electron carrier + (8S)-3',8-cyclo-7,8-dihydroguanosine 5'-triphosphate + L-Methionine + H+  (cytosol)
   Genes: EGB93192.1

2. rxn45996_c0, EC 4.6.1.17
   H2O + (8S)-3',8-cyclo-7,8-dihydroguanosine 5'-triphosphate <-> 8-amino-2,12,12-trihydroxy-4,4a,5a,6,9,10,11,11a,12,12a-decahydro-[1,3,2]dioxaphosphinino[4',5':5,6]pyrano[3,2-g]pteridine 2-oxide + PPi  (cytosol)
   Genes: EGB91225.1

3. ATP:molybdopterin adenylyltransferase (rxn16574_c0), EC 2.7.7.75
   Molybdopterin + ATP <-> PPi + 5'-O-{[({[(5aR,8R,9aR)-2-amino-4-oxo-6-sulfanyl-7-sulfido-3,5,5a,8,9a,10-hexahydro-4H-pyrano[3,2-g]pteridin-8-yl]methoxy}phosphinato)oxy]phosphinato}adenosine  (cytosol)
   Genes: EGB93190.1

4. adenylyl-molybdopterin:molybdate molybdate transferase (AMP-forming) (rxn16583_c0), EC 2.10.1.1
   Molybdate + 5'-O-{[({[(5aR,8R,9aR)-2-amino-4-oxo-6-sulfanyl-7-sulfido-3,5,5a,8,9a,10-hexahydro-4H-pyrano[3,2-g]pteridin-8-yl]methoxy}phosphinato)oxy]phosphinato}adenosine + H+ -> Mo-molybdopterin + H2O + AMP  (cytosol)
   Genes: EGB93195.1 or EGB94830.1 or EGB93194.1